Reactions with no subsystem in Saccharomyces cerevisiae S288C (part 25 of 122)
Subsystem of modelSCE_COL (edkerk/pcSecYeastSpecies), a genome-scale metabolic model of Saccharomyces cerevisiae S288C. It holds 21256 reactions and 874 genes.

reaction | equation | compartment | EC | gene rule | PMID
YCL005W A GPImisfoldII | YCL005W_A_misf_G3 -> YCL005W_A_misf_G4 | endoplasmic reticulum | - | - | -
YCL005W_A_Survaliancecplx formation of misfoled protein_Yos9p_Hrd3p_Hrd1p_Usa1p_Der1p | YCL005W_A_misf_G4 -> YCL005W_A_misf_G5 | endoplasmic reticulum | - | - | -
YCL005W_A_cycle_accumulation | YCL005W_A_misf -> YCL005W_A_misf2 | endoplasmic reticulum | - | - | -
YCL005W A cycle accumulation sec acc kar2p complex | 20 H2O + 20 ATP + YCL005W_A_misf2 -> 20 H+ + 20 phosphate + 20 ADP + YCL005W_A_misfolding_acc | endoplasmic reticulum | - | - | -
YCL005W A ERAD sec Dsk2p Rad23p Uba1p complex | YCL005W_A_misf_G6 -> YCL005W_A_misfolding | cytoplasm | - | - | -
YCL005W_A_degradation_misfolding_c | YCL005W_A_misfolding -> YCL005W_A_subunit | cytoplasm | - | - | -
r_YCL005W_A_subunit_degradation | 67 H2O + 67 ATP + YCL005W_A_subunit -> 67 H+ + 67 phosphate + 2 L-glutamate + 5 L-methionine + 6 L-alanine + 2 L-glutamine + 67 ADP + L-aspartate + 4 L-arginine + 2 L-asparagine + 2 L-serine + L-cysteine + L-histidine + 3 L-isoleucine + 4 L-proline + 3 L-threonine + 3 L-tryptophan + 7 L-leucine + L-lysine + 3 L-phenylalanine + 3 L-valine | cytoplasm | - | - | -
YCL005W_A_COPII_TransM_ERGL1B_sec_Sec12p_Sar1p_Sec23p_Sec24p_Bet1p_Bos1p_complex Pre budding complex forming for soluble proteins | H2O + GTP + YCL005W_A -> H+ + phosphate + GDP + YCL005W_A_COP_coated | endoplasmic reticulum | - | - | -
YCL005W_A Mature | YCL005W_A -> YCL005W_A_mature | Golgi | - | - | -
YCL009C folding into m | YCL009C_peptide -> YCL009C_folding | mitochondrion | - | - | -
YCL009C Misfolding | YCL009C_folding -> YCL009C_misfolding | mitochondrion | - | - | -
YCL009C Misfolding | YCL009C_misfolding -> YCL009C_subunit | mitochondrion | - | - | -
YCL017C folding into m | YCL017C_peptide -> YCL017C_folding | mitochondrion | - | - | -
YCL017C Misfolding | YCL017C_folding -> YCL017C_misfolding | mitochondrion | - | - | -
YCL017C Misfolding | YCL017C_misfolding -> YCL017C_subunit | mitochondrion | - | - | -
YCL025C ERAD misfold sec Kar2p complex | 16 H2O + 16 ATP + YCL025C -> 16 H+ + 16 phosphate + 16 ADP + YCL025C_misf | endoplasmic reticulum | - | - | -
YCL025C_ERAD2B | YCL025C_misf -> YCL025C_misf_G1 | endoplasmic reticulum | - | - | -
YCL025C_ER no real function3 | YCL025C_misf_G1 -> YCL025C_misf_G2 | endoplasmic reticulum | - | - | -
YCL025C_ER no real function4 | YCL025C_misf_G2 -> YCL025C_misf_G3 | endoplasmic reticulum | - | - | -
YCL025C_GPImisfoldII | YCL025C_misf_G3 -> YCL025C_misf_G4 | endoplasmic reticulum | - | - | -
YCL025C_Survaliancecplx formation of misfoled protein_Yos9p_Hrd3p_Hrd1p_Usa1p_Der1p | YCL025C_misf_G4 -> YCL025C_misf_G5 | endoplasmic reticulum | - | - | -
YCL025C_cycle_accumulation | YCL025C_misf -> YCL025C_misf2 | endoplasmic reticulum | - | - | -
YCL025C cycle accumulation sec acc kar2p complex | 160 H2O + 160 ATP + YCL025C_misf2 -> 160 H+ + 160 phosphate + 160 ADP + YCL025C_misfolding_acc | endoplasmic reticulum | - | - | -
YCL025C ERAD sec Dsk2p Rad23p Uba1p complex | YCL025C_misf_G6 -> YCL025C_misfolding | cytoplasm | - | - | -
YCL025C_degradation_misfolding_c | YCL025C_misfolding -> YCL025C_subunit | cytoplasm | - | - | -
r_YCL025C_subunit_degradation | 822 H2O + 822 ATP + YCL025C_subunit -> 822 H+ + 822 phosphate + 29 L-glutamate + 16 L-methionine + 63 L-alanine + 23 L-glutamine + 822 ADP + 25 L-aspartate + 56 L-glycine + 24 L-arginine + 22 L-asparagine + 47 L-serine + 11 L-cysteine + 13 L-histidine + 52 L-isoleucine + 21 L-proline + 30 L-threonine + 12 L-tryptophan + 25 L-tyrosine + 60 L-leucine + 27 L-lysine + 40 L-phenylalanine + 38 L-valine | cytoplasm | - | - | -
YCL025C_COPII_TransM_ERGL1B_sec_Sec12p_Sar1p_Sec23p_Sec24p_Bet1p_Bos1p_complex Pre budding complex forming for soluble proteins | H2O + GTP + YCL025C -> H+ + phosphate + GDP + YCL025C_COP_coated | endoplasmic reticulum | - | - | -
YCL025C Mature | YCL025C -> YCL025C_mature | Golgi | - | - | -
YCL035C_DSB_PDI_BIP_NEFS_complex Formation of folding complex with Kar2ATP and disulfide bond formation | 2.775 H2O + 2.775 ATP + YCL035C -> 2.775 H+ + 2.775 phosphate + 2.775 ADP + YCL035C_Kar2ATPcplx | endoplasmic reticulum | - | - | -
YCL035C_DSB_PDI_II_PDI1_ERV2_Ero1p_complex Formation of folding complex with Kar2ATP and disulfide bond formation | PDI-ox + YCL035C_Kar2ATPcplx -> PDI + YCL035C_DSB | endoplasmic reticulum | - | - | -
YCL035C DSB ERAD misfold sec Kar2p complex | 3 H2O + 3 ATP + YCL035C_DSB -> 3 H+ + 3 phosphate + 3 ADP + YCL035C_DSB_misf | endoplasmic reticulum | - | - | -
YCL035C DSB ERAD2A sec Pdi1p complex | 2 glutathione + YCL035C_DSB_misf -> 2 H+ + glutathione disulfide + YCL035C_DSB_misf_G1 | endoplasmic reticulum | - | - | -
YCL035C_DSB_ER no real function3 | YCL035C_DSB_misf_G1 -> YCL035C_DSB_misf_G2 | endoplasmic reticulum | - | - | -
YCL035C_DSB_ER no real function4 | YCL035C_DSB_misf_G2 -> YCL035C_DSB_misf_G3 | endoplasmic reticulum | - | - | -
YCL035C DSB GPImisfoldII | YCL035C_DSB_misf_G3 -> YCL035C_DSB_misf_G4 | endoplasmic reticulum | - | - | -
YCL035C_DSB_Survaliancecplx formation of misfoled protein_Yos9p_Hrd3p_Hrd1p_Usa1p_Der1p | YCL035C_DSB_misf_G4 -> YCL035C_DSB_misf_G5 | endoplasmic reticulum | - | - | -
YCL035C DSB cycle accumulation sec pdi1p ero1p complex | 10 oxygen + 20 glutathione + YCL035C_DSB_misf -> 10 glutathione disulfide + 10 hydrogen peroxide + YCL035C_DSB_misf2 | endoplasmic reticulum | - | - | -
YCL035C DSB cycle accumulation sec acc kar2p complex | 30 H2O + 30 ATP + YCL035C_DSB_misf2 -> 30 H+ + 30 phosphate + 30 ADP + YCL035C_DSB_misfolding_acc | endoplasmic reticulum | - | - | -
YCL035C_DSB_s_COPII_normal_ERGL1A_sec_Sec12p_Sar1p_Sec23p_Sec24p_Erv29p_Bet1p_Bos1p_complex Pre budding complex forming for soluble proteins | H2O + GTP + YCL035C_DSB -> H+ + phosphate + GDP + YCL035C_DSB_COP_coated | endoplasmic reticulum | - | - | -
PDI reoxidation ERO1 | oxygen + PDI -> PDI-ox + hydrogen peroxide | endoplasmic reticulum | - | PDI1 [YCL043C] and ERO1 [YML130C] and IRE1 [YHR079C] | -
PDI reoxidation GSSG | 2 glutathione + PDI-ox -> glutathione disulfide + PDI | endoplasmic reticulum | - | PDI1 [YCL043C] | -
YCL043C_DSB_PDI_II_PDI1_ERV2_Ero1p_complex Formation of folding complex with Kar2ATP and disulfide bond formation | 2 PDI-ox + YCL043C_Kar2ATPcplx -> 2 PDI + YCL043C_DSB | endoplasmic reticulum | - | - | -
YCR083W_DSB_PDI_II_PDI1_ERV2_Ero1p_complex Formation of folding complex with Kar2ATP and disulfide bond formation | PDI-ox + YCR083W_Kar2ATPcplx -> PDI + YCR083W_DSB | endoplasmic reticulum | - | - | -
YCR083W DSB ERAD misfold sec Kar2p complex | 3 H2O + 3 ATP + YCR083W_DSB -> 3 H+ + 3 phosphate + 3 ADP + YCR083W_DSB_misf | endoplasmic reticulum | - | - | -
YCR083W DSB ERAD2A sec Pdi1p complex | 2 glutathione + YCR083W_DSB_misf -> 2 H+ + glutathione disulfide + YCR083W_DSB_misf_G1 | endoplasmic reticulum | - | - | -
YCR083W_DSB_ER no real function3 | YCR083W_DSB_misf_G1 -> YCR083W_DSB_misf_G2 | endoplasmic reticulum | - | - | -
YCR083W_DSB_ER no real function4 | YCR083W_DSB_misf_G2 -> YCR083W_DSB_misf_G3 | endoplasmic reticulum | - | - | -
YCR083W DSB GPImisfoldII | YCR083W_DSB_misf_G3 -> YCR083W_DSB_misf_G4 | endoplasmic reticulum | - | - | -
YCR083W_DSB_Survaliancecplx formation of misfoled protein_Yos9p_Hrd3p_Hrd1p_Usa1p_Der1p | YCR083W_DSB_misf_G4 -> YCR083W_DSB_misf_G5 | endoplasmic reticulum | - | - | -
YCR083W DSB cycle accumulation sec pdi1p ero1p complex | 10 oxygen + 20 glutathione + YCR083W_DSB_misf -> 10 glutathione disulfide + 10 hydrogen peroxide + YCR083W_DSB_misf2 | endoplasmic reticulum | - | - | -
YCR083W DSB cycle accumulation sec acc kar2p complex | 30 H2O + 30 ATP + YCR083W_DSB_misf2 -> 30 H+ + 30 phosphate + 30 ADP + YCR083W_DSB_misfolding_acc | endoplasmic reticulum | - | - | -
YCR083W_DSB_s_COPII_normal_ERGL1A_sec_Sec12p_Sar1p_Sec23p_Sec24p_Erv29p_Bet1p_Bos1p_complex Pre budding complex forming for soluble proteins | H2O + GTP + YCR083W_DSB -> H+ + phosphate + GDP + YCR083W_DSB_COP_coated | endoplasmic reticulum | - | - | -
YDR044W_DSB_PDI_II_PDI1_ERV2_Ero1p_complex Formation of folding complex with Kar2ATP and disulfide bond formation | PDI-ox + YDR044W_Kar2ATPcplx -> PDI + YDR044W_DSB | endoplasmic reticulum | - | - | -
YDR044W DSB ERAD misfold sec Kar2p complex | 8 H2O + 8 ATP + YDR044W_DSB -> 8 H+ + 8 phosphate + 8 ADP + YDR044W_DSB_misf | endoplasmic reticulum | - | - | -
YDR044W DSB ERAD2A sec Pdi1p complex | 2 glutathione + YDR044W_DSB_misf -> 2 H+ + glutathione disulfide + YDR044W_DSB_misf_G1 | endoplasmic reticulum | - | - | -
YDR044W_DSB_ER no real function3 | YDR044W_DSB_misf_G1 -> YDR044W_DSB_misf_G2 | endoplasmic reticulum | - | - | -
YDR044W_DSB_ER no real function4 | YDR044W_DSB_misf_G2 -> YDR044W_DSB_misf_G3 | endoplasmic reticulum | - | - | -
YDR044W DSB GPImisfoldII | YDR044W_DSB_misf_G3 -> YDR044W_DSB_misf_G4 | endoplasmic reticulum | - | - | -
YDR044W_DSB_Survaliancecplx formation of misfoled protein_Yos9p_Hrd3p_Hrd1p_Usa1p_Der1p | YDR044W_DSB_misf_G4 -> YDR044W_DSB_misf_G5 | endoplasmic reticulum | - | - | -
YDR044W DSB cycle accumulation sec pdi1p ero1p complex | 10 oxygen + 20 glutathione + YDR044W_DSB_misf -> 10 glutathione disulfide + 10 hydrogen peroxide + YDR044W_DSB_misf2 | endoplasmic reticulum | - | - | -
YDR044W DSB cycle accumulation sec acc kar2p complex | 80 H2O + 80 ATP + YDR044W_DSB_misf2 -> 80 H+ + 80 phosphate + 80 ADP + YDR044W_DSB_misfolding_acc | endoplasmic reticulum | - | - | -
YDR044W_DSB_s_COPII_normal_ERGL1A_sec_Sec12p_Sar1p_Sec23p_Sec24p_Erv29p_Bet1p_Bos1p_complex Pre budding complex forming for soluble proteins | H2O + GTP + YDR044W_DSB -> H+ + phosphate + GDP + YDR044W_DSB_COP_coated | endoplasmic reticulum | - | - | -
YDR353W_DSB_PDI_II_PDI1_ERV2_Ero1p_complex Formation of folding complex with Kar2ATP and disulfide bond formation | PDI-ox + YDR353W_Kar2ATPcplx -> PDI + YDR353W_DSB | endoplasmic reticulum | - | - | -
YDR353W DSB ERAD misfold sec Kar2p complex | 8 H2O + 8 ATP + YDR353W_DSB -> 8 H+ + 8 phosphate + 8 ADP + YDR353W_DSB_misf | endoplasmic reticulum | - | - | -
YDR353W DSB ERAD2A sec Pdi1p complex | 2 glutathione + YDR353W_DSB_misf -> 2 H+ + glutathione disulfide + YDR353W_DSB_misf_G1 | endoplasmic reticulum | - | - | -
YDR353W_DSB_ER no real function3 | YDR353W_DSB_misf_G1 -> YDR353W_DSB_misf_G2 | endoplasmic reticulum | - | - | -
YDR353W_DSB_ER no real function4 | YDR353W_DSB_misf_G2 -> YDR353W_DSB_misf_G3 | endoplasmic reticulum | - | - | -
YDR353W DSB GPImisfoldII | YDR353W_DSB_misf_G3 -> YDR353W_DSB_misf_G4 | endoplasmic reticulum | - | - | -
YDR353W_DSB_Survaliancecplx formation of misfoled protein_Yos9p_Hrd3p_Hrd1p_Usa1p_Der1p | YDR353W_DSB_misf_G4 -> YDR353W_DSB_misf_G5 | endoplasmic reticulum | - | - | -
YDR353W DSB cycle accumulation sec pdi1p ero1p complex | 10 oxygen + 20 glutathione + YDR353W_DSB_misf -> 10 glutathione disulfide + 10 hydrogen peroxide + YDR353W_DSB_misf2 | endoplasmic reticulum | - | - | -
YDR353W DSB cycle accumulation sec acc kar2p complex | 80 H2O + 80 ATP + YDR353W_DSB_misf2 -> 80 H+ + 80 phosphate + 80 ADP + YDR353W_DSB_misfolding_acc | endoplasmic reticulum | - | - | -
YDR353W_DSB_s_COPII_normal_ERGL1A_sec_Sec12p_Sar1p_Sec23p_Sec24p_Erv29p_Bet1p_Bos1p_complex Pre budding complex forming for soluble proteins | H2O + GTP + YDR353W_DSB -> H+ + phosphate + GDP + YDR353W_DSB_COP_coated | endoplasmic reticulum | - | - | -
YDR453C_DSB_PDI_II_PDI1_ERV2_Ero1p_complex Formation of folding complex with Kar2ATP and disulfide bond formation | 2 PDI-ox + YDR453C_Kar2ATPcplx -> 2 PDI + YDR453C_DSB | endoplasmic reticulum | - | - | -
YDR453C DSB ERAD misfold sec Kar2p complex | 5 H2O + 5 ATP + YDR453C_DSB -> 5 H+ + 5 phosphate + 5 ADP + YDR453C_DSB_misf | endoplasmic reticulum | - | - | -
YDR453C DSB ERAD2A sec Pdi1p complex | 4 glutathione + YDR453C_DSB_misf -> 4 H+ + 2 glutathione disulfide + YDR453C_DSB_misf_G1 | endoplasmic reticulum | - | - | -
YDR453C_DSB_ER no real function3 | YDR453C_DSB_misf_G1 -> YDR453C_DSB_misf_G2 | endoplasmic reticulum | - | - | -
YDR453C_DSB_ER no real function4 | YDR453C_DSB_misf_G2 -> YDR453C_DSB_misf_G3 | endoplasmic reticulum | - | - | -
YDR453C DSB GPImisfoldII | YDR453C_DSB_misf_G3 -> YDR453C_DSB_misf_G4 | endoplasmic reticulum | - | - | -
YDR453C_DSB_Survaliancecplx formation of misfoled protein_Yos9p_Hrd3p_Hrd1p_Usa1p_Der1p | YDR453C_DSB_misf_G4 -> YDR453C_DSB_misf_G5 | endoplasmic reticulum | - | - | -
YDR453C DSB cycle accumulation sec pdi1p ero1p complex | 20 oxygen + 40 glutathione + YDR453C_DSB_misf -> 20 glutathione disulfide + 20 hydrogen peroxide + YDR453C_DSB_misf2 | endoplasmic reticulum | - | - | -
YDR453C DSB cycle accumulation sec acc kar2p complex | 50 H2O + 50 ATP + YDR453C_DSB_misf2 -> 50 H+ + 50 phosphate + 50 ADP + YDR453C_DSB_misfolding_acc | endoplasmic reticulum | - | - | -
YDR453C_DSB_s_COPII_normal_ERGL1A_sec_Sec12p_Sar1p_Sec23p_Sec24p_Erv29p_Bet1p_Bos1p_complex Pre budding complex forming for soluble proteins | H2O + GTP + YDR453C_DSB -> H+ + phosphate + GDP + YDR453C_DSB_COP_coated | endoplasmic reticulum | - | - | -
YDR513W_DSB_PDI_II_PDI1_ERV2_Ero1p_complex Formation of folding complex with Kar2ATP and disulfide bond formation | PDI-ox + YDR513W_Kar2ATPcplx -> PDI + YDR513W_DSB | endoplasmic reticulum | - | - | -
YDR513W DSB ERAD misfold sec Kar2p complex | 4 H2O + 4 ATP + YDR513W_DSB -> 4 H+ + 4 phosphate + 4 ADP + YDR513W_DSB_misf | endoplasmic reticulum | - | - | -
YDR513W DSB ERAD2A sec Pdi1p complex | 2 glutathione + YDR513W_DSB_misf -> 2 H+ + glutathione disulfide + YDR513W_DSB_misf_G1 | endoplasmic reticulum | - | - | -
YDR513W_DSB_ER no real function3 | YDR513W_DSB_misf_G1 -> YDR513W_DSB_misf_G2 | endoplasmic reticulum | - | - | -
YDR513W_DSB_ER no real function4 | YDR513W_DSB_misf_G2 -> YDR513W_DSB_misf_G3 | endoplasmic reticulum | - | - | -
YDR513W DSB GPImisfoldII | YDR513W_DSB_misf_G3 -> YDR513W_DSB_misf_G4 | endoplasmic reticulum | - | - | -
YDR513W_DSB_Survaliancecplx formation of misfoled protein_Yos9p_Hrd3p_Hrd1p_Usa1p_Der1p | YDR513W_DSB_misf_G4 -> YDR513W_DSB_misf_G5 | endoplasmic reticulum | - | - | -
YDR513W DSB cycle accumulation sec pdi1p ero1p complex | 10 oxygen + 20 glutathione + YDR513W_DSB_misf -> 10 glutathione disulfide + 10 hydrogen peroxide + YDR513W_DSB_misf2 | endoplasmic reticulum | - | - | -
YDR513W DSB cycle accumulation sec acc kar2p complex | 40 H2O + 40 ATP + YDR513W_DSB_misf2 -> 40 H+ + 40 phosphate + 40 ADP + YDR513W_DSB_misfolding_acc | endoplasmic reticulum | - | - | -
YDR513W_DSB_s_COPII_normal_ERGL1A_sec_Sec12p_Sar1p_Sec23p_Sec24p_Erv29p_Bet1p_Bos1p_complex Pre budding complex forming for soluble proteins | H2O + GTP + YDR513W_DSB -> H+ + phosphate + GDP + YDR513W_DSB_COP_coated | endoplasmic reticulum | - | - | -
YEL024W_DSB_PDI_II_PDI1_ERV2_Ero1p_complex Formation of folding complex with Kar2ATP and disulfide bond formation | PDI-ox + YEL024W_Kar2ATPcplx -> PDI + YEL024W_DSB | endoplasmic reticulum | - | - | -
YEL024W DSB ERAD misfold sec Kar2p complex | 5 H2O + 5 ATP + YEL024W_DSB -> 5 H+ + 5 phosphate + 5 ADP + YEL024W_DSB_misf | endoplasmic reticulum | - | - | -
YEL024W DSB ERAD2A sec Pdi1p complex | 2 glutathione + YEL024W_DSB_misf -> 2 H+ + glutathione disulfide + YEL024W_DSB_misf_G1 | endoplasmic reticulum | - | - | -
YEL024W_DSB_ER no real function3 | YEL024W_DSB_misf_G1 -> YEL024W_DSB_misf_G2 | endoplasmic reticulum | - | - | -
YEL024W_DSB_ER no real function4 | YEL024W_DSB_misf_G2 -> YEL024W_DSB_misf_G3 | endoplasmic reticulum | - | - | -
YEL024W DSB GPImisfoldII | YEL024W_DSB_misf_G3 -> YEL024W_DSB_misf_G4 | endoplasmic reticulum | - | - | -
YEL024W_DSB_Survaliancecplx formation of misfoled protein_Yos9p_Hrd3p_Hrd1p_Usa1p_Der1p | YEL024W_DSB_misf_G4 -> YEL024W_DSB_misf_G5 | endoplasmic reticulum | - | - | -
YEL024W DSB cycle accumulation sec pdi1p ero1p complex | 10 oxygen + 20 glutathione + YEL024W_DSB_misf -> 10 glutathione disulfide + 10 hydrogen peroxide + YEL024W_DSB_misf2 | endoplasmic reticulum | - | - | -
YEL024W DSB cycle accumulation sec acc kar2p complex | 50 H2O + 50 ATP + YEL024W_DSB_misf2 -> 50 H+ + 50 phosphate + 50 ADP + YEL024W_DSB_misfolding_acc | endoplasmic reticulum | - | - | -
YEL024W_DSB_s_COPII_normal_ERGL1A_sec_Sec12p_Sar1p_Sec23p_Sec24p_Erv29p_Bet1p_Bos1p_complex Pre budding complex forming for soluble proteins | H2O + GTP + YEL024W_DSB -> H+ + phosphate + GDP + YEL024W_DSB_COP_coated | endoplasmic reticulum | - | - | -
YER070W_DSB_PDI_II_PDI1_ERV2_Ero1p_complex Formation of folding complex with Kar2ATP and disulfide bond formation | PDI-ox + YER070W_Kar2ATPcplx -> PDI + YER070W_DSB | endoplasmic reticulum | - | - | -
YER070W DSB ERAD misfold sec Kar2p complex | 22 H2O + 22 ATP + YER070W_DSB -> 22 H+ + 22 phosphate + 22 ADP + YER070W_DSB_misf | endoplasmic reticulum | - | - | -
YER070W DSB ERAD2A sec Pdi1p complex | 2 glutathione + YER070W_DSB_misf -> 2 H+ + glutathione disulfide + YER070W_DSB_misf_G1 | endoplasmic reticulum | - | - | -
YER070W_DSB_ER no real function3 | YER070W_DSB_misf_G1 -> YER070W_DSB_misf_G2 | endoplasmic reticulum | - | - | -
YER070W_DSB_ER no real function4 | YER070W_DSB_misf_G2 -> YER070W_DSB_misf_G3 | endoplasmic reticulum | - | - | -
YER070W DSB GPImisfoldII | YER070W_DSB_misf_G3 -> YER070W_DSB_misf_G4 | endoplasmic reticulum | - | - | -
YER070W_DSB_Survaliancecplx formation of misfoled protein_Yos9p_Hrd3p_Hrd1p_Usa1p_Der1p | YER070W_DSB_misf_G4 -> YER070W_DSB_misf_G5 | endoplasmic reticulum | - | - | -
YER070W DSB cycle accumulation sec pdi1p ero1p complex | 10 oxygen + 20 glutathione + YER070W_DSB_misf -> 10 glutathione disulfide + 10 hydrogen peroxide + YER070W_DSB_misf2 | endoplasmic reticulum | - | - | -
YER070W DSB cycle accumulation sec acc kar2p complex | 220 H2O + 220 ATP + YER070W_DSB_misf2 -> 220 H+ + 220 phosphate + 220 ADP + YER070W_DSB_misfolding_acc | endoplasmic reticulum | - | - | -
YER070W_DSB_s_COPII_normal_ERGL1A_sec_Sec12p_Sar1p_Sec23p_Sec24p_Erv29p_Bet1p_Bos1p_complex Pre budding complex forming for soluble proteins | H2O + GTP + YER070W_DSB -> H+ + phosphate + GDP + YER070W_DSB_COP_coated | endoplasmic reticulum | - | - | -
YFL018C_DSB_PDI_II_PDI1_ERV2_Ero1p_complex Formation of folding complex with Kar2ATP and disulfide bond formation | PDI-ox + YFL018C_Kar2ATPcplx -> PDI + YFL018C_DSB | endoplasmic reticulum | - | - | -
YFL018C DSB ERAD misfold sec Kar2p complex | 13 H2O + 13 ATP + YFL018C_DSB -> 13 H+ + 13 phosphate + 13 ADP + YFL018C_DSB_misf | endoplasmic reticulum | - | - | -
YFL018C DSB ERAD2A sec Pdi1p complex | 2 glutathione + YFL018C_DSB_misf -> 2 H+ + glutathione disulfide + YFL018C_DSB_misf_G1 | endoplasmic reticulum | - | - | -
YFL018C_DSB_ER no real function3 | YFL018C_DSB_misf_G1 -> YFL018C_DSB_misf_G2 | endoplasmic reticulum | - | - | -
YFL018C_DSB_ER no real function4 | YFL018C_DSB_misf_G2 -> YFL018C_DSB_misf_G3 | endoplasmic reticulum | - | - | -
YFL018C DSB GPImisfoldII | YFL018C_DSB_misf_G3 -> YFL018C_DSB_misf_G4 | endoplasmic reticulum | - | - | -
YFL018C_DSB_Survaliancecplx formation of misfoled protein_Yos9p_Hrd3p_Hrd1p_Usa1p_Der1p | YFL018C_DSB_misf_G4 -> YFL018C_DSB_misf_G5 | endoplasmic reticulum | - | - | -
YFL018C DSB cycle accumulation sec pdi1p ero1p complex | 10 oxygen + 20 glutathione + YFL018C_DSB_misf -> 10 glutathione disulfide + 10 hydrogen peroxide + YFL018C_DSB_misf2 | endoplasmic reticulum | - | - | -
YFL018C DSB cycle accumulation sec acc kar2p complex | 130 H2O + 130 ATP + YFL018C_DSB_misf2 -> 130 H+ + 130 phosphate + 130 ADP + YFL018C_DSB_misfolding_acc | endoplasmic reticulum | - | - | -
YFL018C_DSB_s_COPII_normal_ERGL1A_sec_Sec12p_Sar1p_Sec23p_Sec24p_Erv29p_Bet1p_Bos1p_complex Pre budding complex forming for soluble proteins | H2O + GTP + YFL018C_DSB -> H+ + phosphate + GDP + YFL018C_DSB_COP_coated | endoplasmic reticulum | - | - | -
YGR209C_DSB_PDI_II_PDI1_ERV2_Ero1p_complex Formation of folding complex with Kar2ATP and disulfide bond formation | PDI-ox + YGR209C_Kar2ATPcplx -> PDI + YGR209C_DSB | endoplasmic reticulum | - | - | -
YGR209C DSB ERAD misfold sec Kar2p complex | 3 H2O + 3 ATP + YGR209C_DSB -> 3 H+ + 3 phosphate + 3 ADP + YGR209C_DSB_misf | endoplasmic reticulum | - | - | -
YGR209C DSB ERAD2A sec Pdi1p complex | 2 glutathione + YGR209C_DSB_misf -> 2 H+ + glutathione disulfide + YGR209C_DSB_misf_G1 | endoplasmic reticulum | - | - | -
YGR209C_DSB_ER no real function3 | YGR209C_DSB_misf_G1 -> YGR209C_DSB_misf_G2 | endoplasmic reticulum | - | - | -
YGR209C_DSB_ER no real function4 | YGR209C_DSB_misf_G2 -> YGR209C_DSB_misf_G3 | endoplasmic reticulum | - | - | -
YGR209C DSB GPImisfoldII | YGR209C_DSB_misf_G3 -> YGR209C_DSB_misf_G4 | endoplasmic reticulum | - | - | -
YGR209C_DSB_Survaliancecplx formation of misfoled protein_Yos9p_Hrd3p_Hrd1p_Usa1p_Der1p | YGR209C_DSB_misf_G4 -> YGR209C_DSB_misf_G5 | endoplasmic reticulum | - | - | -
YGR209C DSB cycle accumulation sec pdi1p ero1p complex | 10 oxygen + 20 glutathione + YGR209C_DSB_misf -> 10 glutathione disulfide + 10 hydrogen peroxide + YGR209C_DSB_misf2 | endoplasmic reticulum | - | - | -
YGR209C DSB cycle accumulation sec acc kar2p complex | 30 H2O + 30 ATP + YGR209C_DSB_misf2 -> 30 H+ + 30 phosphate + 30 ADP + YGR209C_DSB_misfolding_acc | endoplasmic reticulum | - | - | -
YGR209C_DSB_s_COPII_normal_ERGL1A_sec_Sec12p_Sar1p_Sec23p_Sec24p_Erv29p_Bet1p_Bos1p_complex Pre budding complex forming for soluble proteins | H2O + GTP + YGR209C_DSB -> H+ + phosphate + GDP + YGR209C_DSB_COP_coated | endoplasmic reticulum | - | - | -
YHR106W_DSB_PDI_II_PDI1_ERV2_Ero1p_complex Formation of folding complex with Kar2ATP and disulfide bond formation | PDI-ox + YHR106W_Kar2ATPcplx -> PDI + YHR106W_DSB | endoplasmic reticulum | - | - | -
YHR106W DSB ERAD misfold sec Kar2p complex | 9 H2O + 9 ATP + YHR106W_DSB -> 9 H+ + 9 phosphate + 9 ADP + YHR106W_DSB_misf | endoplasmic reticulum | - | - | -
YHR106W DSB ERAD2A sec Pdi1p complex | 2 glutathione + YHR106W_DSB_misf -> 2 H+ + glutathione disulfide + YHR106W_DSB_misf_G1 | endoplasmic reticulum | - | - | -
YHR106W_DSB_ER no real function3 | YHR106W_DSB_misf_G1 -> YHR106W_DSB_misf_G2 | endoplasmic reticulum | - | - | -
YHR106W_DSB_ER no real function4 | YHR106W_DSB_misf_G2 -> YHR106W_DSB_misf_G3 | endoplasmic reticulum | - | - | -
YHR106W DSB GPImisfoldII | YHR106W_DSB_misf_G3 -> YHR106W_DSB_misf_G4 | endoplasmic reticulum | - | - | -
YHR106W_DSB_Survaliancecplx formation of misfoled protein_Yos9p_Hrd3p_Hrd1p_Usa1p_Der1p | YHR106W_DSB_misf_G4 -> YHR106W_DSB_misf_G5 | endoplasmic reticulum | - | - | -
YHR106W DSB cycle accumulation sec pdi1p ero1p complex | 10 oxygen + 20 glutathione + YHR106W_DSB_misf -> 10 glutathione disulfide + 10 hydrogen peroxide + YHR106W_DSB_misf2 | endoplasmic reticulum | - | - | -
YHR106W DSB cycle accumulation sec acc kar2p complex | 90 H2O + 90 ATP + YHR106W_DSB_misf2 -> 90 H+ + 90 phosphate + 90 ADP + YHR106W_DSB_misfolding_acc | endoplasmic reticulum | - | - | -
YHR106W_DSB_s_COPII_normal_ERGL1A_sec_Sec12p_Sar1p_Sec23p_Sec24p_Erv29p_Bet1p_Bos1p_complex Pre budding complex forming for soluble proteins | H2O + GTP + YHR106W_DSB -> H+ + phosphate + GDP + YHR106W_DSB_COP_coated | endoplasmic reticulum | - | - | -
YIL010W_DSB_PDI_II_PDI1_ERV2_Ero1p_complex Formation of folding complex with Kar2ATP and disulfide bond formation | PDI-ox + YIL010W_Kar2ATPcplx -> PDI + YIL010W_DSB | endoplasmic reticulum | - | - | -
YIL010W DSB ERAD misfold sec Kar2p complex | 5 H2O + 5 ATP + YIL010W_DSB -> 5 H+ + 5 phosphate + 5 ADP + YIL010W_DSB_misf | endoplasmic reticulum | - | - | -
YIL010W DSB ERAD2A sec Pdi1p complex | 2 glutathione + YIL010W_DSB_misf -> 2 H+ + glutathione disulfide + YIL010W_DSB_misf_G1 | endoplasmic reticulum | - | - | -
YIL010W_DSB_ER no real function3 | YIL010W_DSB_misf_G1 -> YIL010W_DSB_misf_G2 | endoplasmic reticulum | - | - | -
YIL010W_DSB_ER no real function4 | YIL010W_DSB_misf_G2 -> YIL010W_DSB_misf_G3 | endoplasmic reticulum | - | - | -
YIL010W DSB GPImisfoldII | YIL010W_DSB_misf_G3 -> YIL010W_DSB_misf_G4 | endoplasmic reticulum | - | - | -
YIL010W_DSB_Survaliancecplx formation of misfoled protein_Yos9p_Hrd3p_Hrd1p_Usa1p_Der1p | YIL010W_DSB_misf_G4 -> YIL010W_DSB_misf_G5 | endoplasmic reticulum | - | - | -
YIL010W DSB cycle accumulation sec pdi1p ero1p complex | 10 oxygen + 20 glutathione + YIL010W_DSB_misf -> 10 glutathione disulfide + 10 hydrogen peroxide + YIL010W_DSB_misf2 | endoplasmic reticulum | - | - | -
YIL010W DSB cycle accumulation sec acc kar2p complex | 50 H2O + 50 ATP + YIL010W_DSB_misf2 -> 50 H+ + 50 phosphate + 50 ADP + YIL010W_DSB_misfolding_acc | endoplasmic reticulum | - | - | -
YIL010W_DSB_s_COPII_normal_ERGL1A_sec_Sec12p_Sar1p_Sec23p_Sec24p_Erv29p_Bet1p_Bos1p_complex Pre budding complex forming for soluble proteins | H2O + GTP + YIL010W_DSB -> H+ + phosphate + GDP + YIL010W_DSB_COP_coated | endoplasmic reticulum | - | - | -
YIL066C_DSB_PDI_II_PDI1_ERV2_Ero1p_complex Formation of folding complex with Kar2ATP and disulfide bond formation | PDI-ox + YIL066C_Kar2ATPcplx -> PDI + YIL066C_DSB | endoplasmic reticulum | - | - | -
YIL066C DSB ERAD misfold sec Kar2p complex | 22 H2O + 22 ATP + YIL066C_DSB -> 22 H+ + 22 phosphate + 22 ADP + YIL066C_DSB_misf | endoplasmic reticulum | - | - | -
YIL066C DSB ERAD2A sec Pdi1p complex | 2 glutathione + YIL066C_DSB_misf -> 2 H+ + glutathione disulfide + YIL066C_DSB_misf_G1 | endoplasmic reticulum | - | - | -
YIL066C_DSB_ER no real function3 | YIL066C_DSB_misf_G1 -> YIL066C_DSB_misf_G2 | endoplasmic reticulum | - | - | -
YIL066C_DSB_ER no real function4 | YIL066C_DSB_misf_G2 -> YIL066C_DSB_misf_G3 | endoplasmic reticulum | - | - | -
YIL066C DSB GPImisfoldII | YIL066C_DSB_misf_G3 -> YIL066C_DSB_misf_G4 | endoplasmic reticulum | - | - | -
YIL066C_DSB_Survaliancecplx formation of misfoled protein_Yos9p_Hrd3p_Hrd1p_Usa1p_Der1p | YIL066C_DSB_misf_G4 -> YIL066C_DSB_misf_G5 | endoplasmic reticulum | - | - | -
YIL066C DSB cycle accumulation sec pdi1p ero1p complex | 10 oxygen + 20 glutathione + YIL066C_DSB_misf -> 10 glutathione disulfide + 10 hydrogen peroxide + YIL066C_DSB_misf2 | endoplasmic reticulum | - | - | -
YIL066C DSB cycle accumulation sec acc kar2p complex | 220 H2O + 220 ATP + YIL066C_DSB_misf2 -> 220 H+ + 220 phosphate + 220 ADP + YIL066C_DSB_misfolding_acc | endoplasmic reticulum | - | - | -
YIL066C_DSB_s_COPII_normal_ERGL1A_sec_Sec12p_Sar1p_Sec23p_Sec24p_Erv29p_Bet1p_Bos1p_complex Pre budding complex forming for soluble proteins | H2O + GTP + YIL066C_DSB -> H+ + phosphate + GDP + YIL066C_DSB_COP_coated | endoplasmic reticulum | - | - | -
YIR037W_DSB_PDI_II_PDI1_ERV2_Ero1p_complex Formation of folding complex with Kar2ATP and disulfide bond formation | 2 PDI-ox + YIR037W_Kar2ATPcplx -> 2 PDI + YIR037W_DSB | endoplasmic reticulum | - | - | -
YIR037W DSB ERAD misfold sec Kar2p complex | 4 H2O + 4 ATP + YIR037W_DSB -> 4 H+ + 4 phosphate + 4 ADP + YIR037W_DSB_misf | endoplasmic reticulum | - | - | -
YIR037W DSB ERAD2A sec Pdi1p complex | 4 glutathione + YIR037W_DSB_misf -> 4 H+ + 2 glutathione disulfide + YIR037W_DSB_misf_G1 | endoplasmic reticulum | - | - | -
YIR037W_DSB_ER no real function3 | YIR037W_DSB_misf_G1 -> YIR037W_DSB_misf_G2 | endoplasmic reticulum | - | - | -
YIR037W_DSB_ER no real function4 | YIR037W_DSB_misf_G2 -> YIR037W_DSB_misf_G3 | endoplasmic reticulum | - | - | -
YIR037W DSB GPImisfoldII | YIR037W_DSB_misf_G3 -> YIR037W_DSB_misf_G4 | endoplasmic reticulum | - | - | -
YIR037W_DSB_Survaliancecplx formation of misfoled protein_Yos9p_Hrd3p_Hrd1p_Usa1p_Der1p | YIR037W_DSB_misf_G4 -> YIR037W_DSB_misf_G5 | endoplasmic reticulum | - | - | -
YIR037W DSB cycle accumulation sec pdi1p ero1p complex | 20 oxygen + 40 glutathione + YIR037W_DSB_misf -> 20 glutathione disulfide + 20 hydrogen peroxide + YIR037W_DSB_misf2 | endoplasmic reticulum | - | - | -
YIR037W DSB cycle accumulation sec acc kar2p complex | 40 H2O + 40 ATP + YIR037W_DSB_misf2 -> 40 H+ + 40 phosphate + 40 ADP + YIR037W_DSB_misfolding_acc | endoplasmic reticulum | - | - | -
YIR037W_DSB_s_COPII_normal_ERGL1A_sec_Sec12p_Sar1p_Sec23p_Sec24p_Erv29p_Bet1p_Bos1p_complex Pre budding complex forming for soluble proteins | H2O + GTP + YIR037W_DSB -> H+ + phosphate + GDP + YIR037W_DSB_COP_coated | endoplasmic reticulum | - | - | -
YJR104C_DSB_PDI_II_PDI1_ERV2_Ero1p_complex Formation of folding complex with Kar2ATP and disulfide bond formation | 2 PDI-ox + YJR104C_Kar2ATPcplx -> 2 PDI + YJR104C_DSB | endoplasmic reticulum | - | - | -
YJR104C DSB ERAD misfold sec Kar2p complex | 4 H2O + 4 ATP + YJR104C_DSB -> 4 H+ + 4 phosphate + 4 ADP + YJR104C_DSB_misf | endoplasmic reticulum | - | - | -
YJR104C DSB ERAD2A sec Pdi1p complex | 4 glutathione + YJR104C_DSB_misf -> 4 H+ + 2 glutathione disulfide + YJR104C_DSB_misf_G1 | endoplasmic reticulum | - | - | -
YJR104C_DSB_ER no real function3 | YJR104C_DSB_misf_G1 -> YJR104C_DSB_misf_G2 | endoplasmic reticulum | - | - | -
YJR104C_DSB_ER no real function4 | YJR104C_DSB_misf_G2 -> YJR104C_DSB_misf_G3 | endoplasmic reticulum | - | - | -
YJR104C DSB GPImisfoldII | YJR104C_DSB_misf_G3 -> YJR104C_DSB_misf_G4 | endoplasmic reticulum | - | - | -
YJR104C_DSB_Survaliancecplx formation of misfoled protein_Yos9p_Hrd3p_Hrd1p_Usa1p_Der1p | YJR104C_DSB_misf_G4 -> YJR104C_DSB_misf_G5 | endoplasmic reticulum | - | - | -
YJR104C DSB cycle accumulation sec pdi1p ero1p complex | 20 oxygen + 40 glutathione + YJR104C_DSB_misf -> 20 glutathione disulfide + 20 hydrogen peroxide + YJR104C_DSB_misf2 | endoplasmic reticulum | - | - | -
YJR104C DSB cycle accumulation sec acc kar2p complex | 40 H2O + 40 ATP + YJR104C_DSB_misf2 -> 40 H+ + 40 phosphate + 40 ADP + YJR104C_DSB_misfolding_acc | endoplasmic reticulum | - | - | -
YJR104C_DSB_s_COPII_normal_ERGL1A_sec_Sec12p_Sar1p_Sec23p_Sec24p_Erv29p_Bet1p_Bos1p_complex Pre budding complex forming for soluble proteins | H2O + GTP + YJR104C_DSB -> H+ + phosphate + GDP + YJR104C_DSB_COP_coated | endoplasmic reticulum | - | - | -
YJR131W_DSB_PDI_II_PDI1_ERV2_Ero1p_complex Formation of folding complex with Kar2ATP and disulfide bond formation | 2 PDI-ox + YJR131W_Kar2ATPcplx -> 2 PDI + YJR131W_DSB | endoplasmic reticulum | - | - | -
YJR131W_DSB_ERNG_NG_OSTC_complex ER N-glycosylation | 3 Glucose(3)Mannose(9)GlucoseNAc(2)-PP-dolichol + YJR131W_DSB -> 3 dolichyl phosphate + YJR131W_DSB_G3M9 | endoplasmic reticulum | - | - | -
YJR131W_DSB_ERNG_FLI_NG_Cwh41p_complex ER Glycan trimming I | 3 H2O + YJR131W_DSB_G3M9 -> 3 D-glucose + YJR131W_DSB_G2M9 | endoplasmic reticulum | - | - | -
YJR131W_DSB_ERNG_FLII_NG_Rot2p_complex ER Glycan trimming II | 3 H2O + YJR131W_DSB_G2M9 -> 3 D-glucose + YJR131W_DSB_G1M9 | endoplasmic reticulum | - | - | -
YJR131W_DSB_ERNG_FLIII_NG_Rot2p_complex ER Glycan trimming III | 3 H2O + YJR131W_DSB_G1M9 -> 3 D-glucose + YJR131W_DSB_M9 | endoplasmic reticulum | - | - | -
YJR131W_DSB_ERNG_FLIV_NG_Mns1p_complex ER demanosylation I | 3 H2O + YJR131W_DSB_M9 -> 3 D-mannose + YJR131W_DSB_M8 | endoplasmic reticulum | - | - | -
YJR131W_DSB_M8_COPII_TransM_ERGL1B_sec_Sec12p_Sar1p_Sec23p_Sec24p_Bet1p_Bos1p_complex Pre budding complex forming for soluble proteins | H2O + GTP + YJR131W_DSB_M8 -> H+ + phosphate + GDP + YJR131W_DSB_M8_COP_coated | endoplasmic reticulum | - | - | -
YJR131W DSB M9 ERAD misfold sec Kar2p complex | 14 H2O + 14 ATP + YJR131W_DSB_M9 -> 14 H+ + 14 phosphate + 14 ADP + YJR131W_DSB_M9_misf | endoplasmic reticulum | - | - | -
YJR131W DSB M9 ERAD2A sec Pdi1p complex | 4 glutathione + YJR131W_DSB_M9_misf -> 4 H+ + 2 glutathione disulfide + YJR131W_DSB_M9_misf_G1 | endoplasmic reticulum | - | - | -
YJR131W_DSB_M9_ER demanosylation_s_ERAD3A_sec_Mns1p_complex | 3 H2O + YJR131W_DSB_M9_misf_G1 -> 3 D-mannose + YJR131W_DSB_M9_misf_G2 | endoplasmic reticulum | - | - | -
YJR131W_DSB_M9_ERNG_FL_NG_Htm1p_Pdi1P complex ER demanosylation | 3 H2O + YJR131W_DSB_M9_misf_G2 -> 3 D-mannose + YJR131W_DSB_M9_misf_G3 | endoplasmic reticulum | - | - | -
YJR131W DSB M9 GPImisfoldII | YJR131W_DSB_M9_misf_G3 -> YJR131W_DSB_M9_misf_G4 | endoplasmic reticulum | - | - | -
YJR131W DSB M9 sec Cue1p Ubc6p Ubc7p Hrd1p Hrd3p Der1p complex | YJR131W_DSB_M9_misf_G4 -> YJR131W_DSB_M9_misf_G5 | endoplasmic reticulum | - | - | -
YJR131W DSB M9 ERADM2 sec Cue1p Ubc6p Ubc7p Doa10p complex | YJR131W_DSB_M9_misf_G4 -> YJR131W_DSB_M9_misf_G5 | endoplasmic reticulum | - | - | -
YJR131W DSB M9 cycle accumulation sec pdi1p ero1p complex | 20 oxygen + 40 glutathione + YJR131W_DSB_M9_misf -> 20 glutathione disulfide + 20 hydrogen peroxide + YJR131W_DSB_M9_misf2 | endoplasmic reticulum | - | - | -
YJR131W DSB M9 cycle accumulation sec acc kar2p complex | 140 H2O + 140 ATP + YJR131W_DSB_M9_misf2 -> 140 H+ + 140 phosphate + 140 ADP + YJR131W_DSB_M9_misfolding_acc | endoplasmic reticulum | - | - | -
YLR038C_DSB_PDI_II_PDI1_ERV2_Ero1p_complex Formation of folding complex with Kar2ATP and disulfide bond formation | 2 PDI-ox + YLR038C_Kar2ATPcplx -> 2 PDI + YLR038C_DSB | endoplasmic reticulum | - | - | -
YLR038C DSB ERAD misfold sec Kar2p complex | 2 H2O + 2 ATP + YLR038C_DSB -> 2 H+ + 2 phosphate + 2 ADP + YLR038C_DSB_misf | endoplasmic reticulum | - | - | -
YLR038C DSB ERAD2A sec Pdi1p complex | 4 glutathione + YLR038C_DSB_misf -> 4 H+ + 2 glutathione disulfide + YLR038C_DSB_misf_G1 | endoplasmic reticulum | - | - | -
YLR038C_DSB_ER no real function3 | YLR038C_DSB_misf_G1 -> YLR038C_DSB_misf_G2 | endoplasmic reticulum | - | - | -
YLR038C_DSB_ER no real function4 | YLR038C_DSB_misf_G2 -> YLR038C_DSB_misf_G3 | endoplasmic reticulum | - | - | -
YLR038C DSB GPImisfoldII | YLR038C_DSB_misf_G3 -> YLR038C_DSB_misf_G4 | endoplasmic reticulum | - | - | -
YLR038C_DSB_Survaliancecplx formation of misfoled protein_Yos9p_Hrd3p_Hrd1p_Usa1p_Der1p | YLR038C_DSB_misf_G4 -> YLR038C_DSB_misf_G5 | endoplasmic reticulum | - | - | -
YLR038C DSB cycle accumulation sec pdi1p ero1p complex | 20 oxygen + 40 glutathione + YLR038C_DSB_misf -> 20 glutathione disulfide + 20 hydrogen peroxide + YLR038C_DSB_misf2 | endoplasmic reticulum | - | - | -
YLR038C DSB cycle accumulation sec acc kar2p complex | 20 H2O + 20 ATP + YLR038C_DSB_misf2 -> 20 H+ + 20 phosphate + 20 ADP + YLR038C_DSB_misfolding_acc | endoplasmic reticulum | - | - | -
YLR038C_DSB_s_COPII_normal_ERGL1A_sec_Sec12p_Sar1p_Sec23p_Sec24p_Erv29p_Bet1p_Bos1p_complex Pre budding complex forming for soluble proteins | H2O + GTP + YLR038C_DSB -> H+ + phosphate + GDP + YLR038C_DSB_COP_coated | endoplasmic reticulum | - | - | -
YLR043C_DSB_PDI_II_PDI1_ERV2_Ero1p_complex Formation of folding complex with Kar2ATP and disulfide bond formation | PDI-ox + YLR043C_Kar2ATPcplx -> PDI + YLR043C_DSB | endoplasmic reticulum | - | - | -
YLR043C DSB ERAD misfold sec Kar2p complex | 3 H2O + 3 ATP + YLR043C_DSB -> 3 H+ + 3 phosphate + 3 ADP + YLR043C_DSB_misf | endoplasmic reticulum | - | - | -
YLR043C DSB ERAD2A sec Pdi1p complex | 2 glutathione + YLR043C_DSB_misf -> 2 H+ + glutathione disulfide + YLR043C_DSB_misf_G1 | endoplasmic reticulum | - | - | -
YLR043C_DSB_ER no real function3 | YLR043C_DSB_misf_G1 -> YLR043C_DSB_misf_G2 | endoplasmic reticulum | - | - | -
YLR043C_DSB_ER no real function4 | YLR043C_DSB_misf_G2 -> YLR043C_DSB_misf_G3 | endoplasmic reticulum | - | - | -
YLR043C DSB GPImisfoldII | YLR043C_DSB_misf_G3 -> YLR043C_DSB_misf_G4 | endoplasmic reticulum | - | - | -
YLR043C_DSB_Survaliancecplx formation of misfoled protein_Yos9p_Hrd3p_Hrd1p_Usa1p_Der1p | YLR043C_DSB_misf_G4 -> YLR043C_DSB_misf_G5 | endoplasmic reticulum | - | - | -
YLR043C DSB cycle accumulation sec pdi1p ero1p complex | 10 oxygen + 20 glutathione + YLR043C_DSB_misf -> 10 glutathione disulfide + 10 hydrogen peroxide + YLR043C_DSB_misf2 | endoplasmic reticulum | - | - | -
YLR043C DSB cycle accumulation sec acc kar2p complex | 30 H2O + 30 ATP + YLR043C_DSB_misf2 -> 30 H+ + 30 phosphate + 30 ADP + YLR043C_DSB_misfolding_acc | endoplasmic reticulum | - | - | -
YLR043C_DSB_s_COPII_normal_ERGL1A_sec_Sec12p_Sar1p_Sec23p_Sec24p_Erv29p_Bet1p_Bos1p_complex Pre budding complex forming for soluble proteins | H2O + GTP + YLR043C_DSB -> H+ + phosphate + GDP + YLR043C_DSB_COP_coated | endoplasmic reticulum | - | - | -
YLR057W_DSB_PDI_II_PDI1_ERV2_Ero1p_complex Formation of folding complex with Kar2ATP and disulfide bond formation | PDI-ox + YLR057W_Kar2ATPcplx -> PDI + YLR057W_DSB | endoplasmic reticulum | - | - | -
YLR057W_DSB_ERNG_NG_OSTC_complex ER N-glycosylation | Glucose(3)Mannose(9)GlucoseNAc(2)-PP-dolichol + YLR057W_DSB -> dolichyl phosphate + YLR057W_DSB_G3M9 | endoplasmic reticulum | - | - | -
YLR057W_DSB_ERNG_FLI_NG_Cwh41p_complex ER Glycan trimming I | H2O + YLR057W_DSB_G3M9 -> D-glucose + YLR057W_DSB_G2M9 | endoplasmic reticulum | - | - | -
YLR057W_DSB_ERNG_FLII_NG_Rot2p_complex ER Glycan trimming II | H2O + YLR057W_DSB_G2M9 -> D-glucose + YLR057W_DSB_G1M9 | endoplasmic reticulum | - | - | -
YLR057W_DSB_ERNG_FLIII_NG_Rot2p_complex ER Glycan trimming III | H2O + YLR057W_DSB_G1M9 -> D-glucose + YLR057W_DSB_M9 | endoplasmic reticulum | - | - | -
YLR057W_DSB_ERNG_FLIV_NG_Mns1p_complex ER demanosylation I | H2O + YLR057W_DSB_M9 -> D-mannose + YLR057W_DSB_M8 | endoplasmic reticulum | - | - | -
YLR057W_DSB_M8_COPII_TransM_ERGL1B_sec_Sec12p_Sar1p_Sec23p_Sec24p_Bet1p_Bos1p_complex Pre budding complex forming for soluble proteins | H2O + GTP + YLR057W_DSB_M8 -> H+ + phosphate + GDP + YLR057W_DSB_M8_COP_coated | endoplasmic reticulum | - | - | -
YLR057W DSB M9 ERAD misfold sec Kar2p complex | 21 H2O + 21 ATP + YLR057W_DSB_M9 -> 21 H+ + 21 phosphate + 21 ADP + YLR057W_DSB_M9_misf | endoplasmic reticulum | - | - | -
YLR057W DSB M9 ERAD2A sec Pdi1p complex | 2 glutathione + YLR057W_DSB_M9_misf -> 2 H+ + glutathione disulfide + YLR057W_DSB_M9_misf_G1 | endoplasmic reticulum | - | - | -
YLR057W_DSB_M9_ER demanosylation_s_ERAD3A_sec_Mns1p_complex | H2O + YLR057W_DSB_M9_misf_G1 -> D-mannose + YLR057W_DSB_M9_misf_G2 | endoplasmic reticulum | - | - | -
YLR057W_DSB_M9_ERNG_FL_NG_Htm1p_Pdi1P complex ER demanosylation | H2O + YLR057W_DSB_M9_misf_G2 -> D-mannose + YLR057W_DSB_M9_misf_G3 | endoplasmic reticulum | - | - | -